EMBL GEMs Desulfotomaculum guttoideum DSM 4024: Folate Metabolism
Organism: Desulfotomaculum guttoideum DSM 4024
12 reactions and 14 genes.
The model file names no subsystems; reactions are grouped by the subsystem or pathway that their identifiers have in BiGG, VMH, KEGG or MetaCyc, so a group may be only a fragment of its pathway.

- ATP + Formate + 5,6,7,8-Tetrahydrofolate -> 10-Formyltetrahydrofolate + ADP + Phosphate in the cytosol. Formate-tetrahydrofolate ligase (EC 6.3.4.3), encoded by WP_092250068.1.
- H2O + 5,10-Methenyltetrahydrofolate <-> 10-Formyltetrahydrofolate + H+ in the cytosol. Methenyltetrahydrofolate cyclohydrolase (EC 3.5.4.9), encoded by WP_092243941.1 or WP_092246415.1 or WP_092250068.1.
- Glycolaldehyde + H2O + NAD+ -> Glycolate + 2 H+ + NADH in the cytosol. Glycolaldehyde dehydrogenase (EC 1.2.1.21), no gene assigned.
- Glycine + NAD+ + 5,6,7,8-Tetrahydrofolate -> CO2 + 5,10-Methylenetetrahydrofolate + NADH + Ammonium in the cytosol. Glycine Cleavage System (EC 2.1.2.10), encoded by WP_025232366.1 and WP_025232367.1 and WP_092248149.1 and WP_092248152.1 and WP_092250823.1.
- 5,10-Methylenetetrahydrofolate + NADP+ <-> 5,10-Methenyltetrahydrofolate + NADPH in the cytosol. Methylenetetrahydrofolate dehydrogenase (NADP) (EC 1.5.1.5), encoded by WP_092243941.1.
- H2O + 5,10-Methenyltetrahydrofolate -> 5-Formyltetrahydrofolate + H+ in the cytosol. Tetrahydrofolate aminomethyltransferase (EC 2.1.2.10), encoded by WP_025229937.1.
- 5-Formyltetrahydrofolate + ATP -> ADP + 5,10-Methenyltetrahydrofolate + Phosphate in the cytosol. 5 formethyltetrahydrofolate cyclo ligase (EC 6.3.3.2), encoded by WP_092249964.1.
- 2 H+ + 5,10-Methylenetetrahydrofolate + NADH -> 5-Methyltetrahydrofolate + NAD+ in the cytosol. 5,10-methylenetetrahydrofolate reductase (NADH) (EC 1.5.1.20), encoded by WP_092242254.1.
- H+ + 5,10-Methylenetetrahydrofolate + NADH -> 5-Methyltetrahydrofolate + NAD+ in the cytosol. 5,10-methylenetetrahydrofolate reductase (NADH) (EC 1.5.1.20), encoded by WP_092242254.1.
- 2 H+ + 5,10-Methylenetetrahydrofolate + NADPH -> 5-Methyltetrahydrofolate + NADP+ in the cytosol. 5 10 methylenetetrahydrofolatereductase  NADPH (EC 1.5.1.20), encoded by WP_025233625.1 or WP_092242152.1.
- 7,8-Dihydrofolate + NADP+ <-> NADPH + Folate in the cytosol. Dihydrofolate reductase, encoded by WP_025234298.1.
- NADPH + Folate -> 7,8-Dihydrofolate + NADP+ in the cytosol. Folate reductase (EC 1.5.1.3), encoded by WP_025234298.1.

Genes: WP_025234298.1, WP_092249964.1, WP_092250068.1, WP_025232366.1, WP_025232367.1, WP_092248149.1, WP_092248152.1, WP_092250823.1, WP_092243941.1, WP_092246415.1, WP_092242254.1, WP_025233625.1, WP_092242152.1, WP_025229937.1